Glycerophospholipid metabolism in an organism or community that the file does not name
Subsystem of lane122s000605_bin.3.p (franciscozorrilla/soil_auxo), a genome-scale metabolic model of an organism or community that the file does not name. It holds 94 reactions and 13 genes.
The model file names no subsystems; reactions are grouped by the subsystem or pathway that their identifiers have in BiGG, VMH, KEGG or MetaCyc, so a group may be only a fragment of its pathway.

1. 2-acyl-glycerophospho-ethanolamine acyltransferase (n-C14:0) (2AGPEAT140)
   2-Acyl-sn-glycero-3-phosphoethanolamine (n-C14:0) + ATP + Tetradecanoate (n-C14:0) => AMP + Phosphatidylethanolamine (ditetradecanoyl, n-C14:0) + Diphosphate  (cytosol)
   Genes: NODE_1766_length_1384_cov_1_140780_1

2. 2-acyl-glycerophospho-ethanolamine acyltransferase (n-C16:0) (2AGPEAT160), EC 2.3.1.40
   2-Acyl-sn-glycero-3-phosphoethanolamine (n-C16:0) + ATP + Hexadecanoate (n-C16:0) => AMP + Phosphatidylethanolamine (dihexadecanoyl, n-C16:0) + Diphosphate  (cytosol)
   Genes: NODE_1766_length_1384_cov_1_140780_1

3. 2-acyl-glycerophospho-ethanolamine acyltransferase (n-C18:0) (2AGPEAT180), EC 2.3.1.40
   2-Acyl-sn-glycero-3-phosphoethanolamine (n-C18:0) + ATP + Octadecanoate (n-C18:0) => AMP + Phosphatidylethanolamine (dioctadecanoyl, n-C18:0) + Diphosphate  (cytosol)
   Genes: NODE_1766_length_1384_cov_1_140780_1

4. 2-acyl-glycerophospho-ethanolamine acyltransferase (n-C18:1) (2AGPEAT181)
   2-Acyl-sn-glycero-3-phosphoethanolamine (n-C18:1) + ATP + Octadecenoate (n-C18:1) => AMP + Phosphatidylethanolamine (dioctadec-11-enoyl, n-C18:1) + Diphosphate  (cytosol)
   Genes: NODE_1766_length_1384_cov_1_140780_1

5. 2-acyl-glycerophospho-glycerol acyltransferase (n-C14:0) (2AGPGAT140)
   2-Acyl-sn-glycero-3-phosphoglycerol (n-C14:0) + ATP + Tetradecanoate (n-C14:0) => AMP + Phosphatidylglycerol (ditetradecanoyl, n-C14:0) + Diphosphate  (cytosol)
   Genes: NODE_1766_length_1384_cov_1_140780_1

6. 2-acyl-glycerophospho-glycerol acyltransferase (n-C16:0) (2AGPGAT160)
   2-Acyl-sn-glycero-3-phosphoglycerol (n-C16:0) + ATP + Hexadecanoate (n-C16:0) => AMP + Phosphatidylglycerol (dihexadecanoyl, n-C16:0) + Diphosphate  (cytosol)
   Genes: NODE_1766_length_1384_cov_1_140780_1

7. 2-acyl-glycerophospho-glycerol acyltransferase (n-C18:0) (2AGPGAT180)
   2-Acyl-sn-glycero-3-phosphoglycerol (n-C18:0) + ATP + Octadecanoate (n-C18:0) => AMP + Phosphatidylglycerol (dioctadecanoyl, n-C18:0) + Diphosphate  (cytosol)
   Genes: NODE_1766_length_1384_cov_1_140780_1

8. 2-acyl-glycerophospho-glycerol acyltransferase (n-C18:1) (2AGPGAT181)
   2-Acyl-sn-glycero-3-phosphoglycerol (n-C18:1) + ATP + Octadecenoate (n-C18:1) => AMP + Phosphatidylglycerol (dioctadec-11-enoyl, n-C18:1) + Diphosphate  (cytosol)
   Genes: NODE_1766_length_1384_cov_1_140780_1

9. Acyl-(acyl carrier protein):phosphate acyltransferase (C12:0) (ACPPAT120)
   Dodecanoyl-ACP (n-C12:0ACP) + H+ + Phosphate => Acyl carrier protein + Dodecanoly-phosphate (n-C12:0)  (cytosol)
   Genes: NODE_181_length_5374_cov_2_126298_4 or NODE_250_length_4807_cov_1_906131_5

10. Acyl-phosphate:glycerol-3-phosphate acyltransferase (C12:0) (APG3PAT120)
   Dodecanoly-phosphate (n-C12:0) + Glycerol 3-phosphate => 1-dodecanoyl-sn-glycerol 3-phosphate + H+ + Phosphate  (cytosol)
   Genes: NODE_83_length_6890_cov_2_331719_11

11. 1-tetradecanoyl-sn-glycerol 3-phosphate O-acyltransferase (n-C12:0) (AGPAT120), EC 2.3.1.51
   1-dodecanoyl-sn-glycerol 3-phosphate + Dodecanoyl-ACP (n-C12:0ACP) => Acyl carrier protein + 1,2-didodecanoyl-sn-glycerol 3-phosphate  (cytosol)
   Genes: NODE_1_length_21590_cov_1_965649_11

12. CDP-diacylglycerol synthetase (n-C12:0) (DASYN120), EC 2.7.7.41
   CTP + H+ + 1,2-didodecanoyl-sn-glycerol 3-phosphate => CDP-1,2-didodecanoylglycerol + Diphosphate  (cytosol)
   Genes: NODE_1766_length_1384_cov_1_140780_2 or NODE_463_length_3688_cov_1_882027_2

13. Phosphatidylglycerol synthase (n-C12:0) (PGSA120), EC 2.7.8.5
   CDP-1,2-didodecanoylglycerol + Glycerol 3-phosphate => CMP + H+ + Phosphatidylglycerophosphate (didodecanoyl, n-C12:0)  (cytosol)
   Genes: NODE_83_length_6890_cov_2_331719_10

14. Acylphosphatase (C12:0) (APH120)
   Dodecanoly-phosphate (n-C12:0) + H2O => Dodecanoate (n-C12:0) + 2 H+ + Phosphate  (cytosol)
   Genes: NODE_207_length_5164_cov_1_355023_3

15. 2-acyl-glycerophospho-ethanolamine acyltransferase (n-C12:0) (2AGPEAT120)
   2-Acyl-sn-glycero-3-phosphoethanolamine (n-C12:0) + ATP + Dodecanoate (n-C12:0) => AMP + Phosphatidylethanolamine (didodecanoyl, n-C12:0) + Diphosphate  (cytosol)
   Genes: NODE_1766_length_1384_cov_1_140780_1

16. 2-acyl-glycerophospho-glycerol acyltransferase (n-C12:0) (2AGPGAT120)
   2-Acyl-sn-glycero-3-phosphoglycerol (n-C12:0) + ATP + Dodecanoate (n-C12:0) => AMP + Phosphatidylglycerol (didodecanoyl, n-C12:0) + Diphosphate  (cytosol)
   Genes: NODE_1766_length_1384_cov_1_140780_1

17. Acyl-(acyl carrier protein):phosphate acyltransferase (C14:1) (ACPPAT141)
   H+ + Phosphate + Cis-tetradec-7-enoyl-[acyl-carrier protein] (n-C14:1) => Acyl carrier protein + Tetradecanoyl-phosphate (n-C14:1)  (cytosol)
   Genes: NODE_181_length_5374_cov_2_126298_4 or NODE_250_length_4807_cov_1_906131_5

18. Acyl-phosphate:glycerol-3-phosphate acyltransferase (C14:1) (APG3PAT141)
   Glycerol 3-phosphate + Tetradecanoyl-phosphate (n-C14:1) => 1-tetradec-7-enoyl-sn-glycerol 3-phosphate + H+ + Phosphate  (cytosol)
   Genes: NODE_83_length_6890_cov_2_331719_11

19. 1-tetradec-7-enoyl-sn-glycerol 3-phosphate O-acyltransferase (n-C14:1) (AGPAT141), EC 2.3.1.51
   1-tetradec-7-enoyl-sn-glycerol 3-phosphate + Cis-tetradec-7-enoyl-[acyl-carrier protein] (n-C14:1) => Acyl carrier protein + 1,2-ditetradec-7-enoyl-sn-glycerol 3-phosphate  (cytosol)
   Genes: NODE_1_length_21590_cov_1_965649_11

20. CDP-diacylglycerol synthetase (n-C14:1) (DASYN141), EC 2.7.7.41
   CTP + H+ + 1,2-ditetradec-7-enoyl-sn-glycerol 3-phosphate => CDP-1,2-ditetradec-7-enoylglycerol + Diphosphate  (cytosol)
   Genes: NODE_1766_length_1384_cov_1_140780_2 or NODE_463_length_3688_cov_1_882027_2

21. Phosphatidylglycerol synthase (n-C14:1) (PGSA141)
   CDP-1,2-ditetradec-7-enoylglycerol + Glycerol 3-phosphate => CMP + H+ + Phosphatidylglycerophosphate (ditetradec-7-enoyl, n-C14:1)  (cytosol)
   Genes: NODE_83_length_6890_cov_2_331719_10

22. Acylphosphatase (C14:1) (APH141)
   H2O + Tetradecanoyl-phosphate (n-C14:1) => 2 H+ + Phosphate + Tetradecenoate (n-C14:1)  (cytosol)
   Genes: NODE_207_length_5164_cov_1_355023_3

23. 2-acyl-glycerophospho-ethanolamine acyltransferase (n-C14:1) (2AGPEAT141)
   2-Acyl-sn-glycero-3-phosphoethanolamine (n-C14:1) + ATP + Tetradecenoate (n-C14:1) => AMP + Phosphatidylethanolamine (ditetradec-7-enoyl, n-C14:1) + Diphosphate  (cytosol)
   Genes: NODE_1766_length_1384_cov_1_140780_1

24. 2-acyl-glycerophospho-glycerol acyltransferase (n-C14:1) (2AGPGAT141)
   2-Acyl-sn-glycero-3-phosphoglycerol (n-C14:1) + ATP + Tetradecenoate (n-C14:1) => AMP + Phosphatidylglycerol (ditetradec-7-enoyl, n-C14:1) + Diphosphate  (cytosol)
   Genes: NODE_1766_length_1384_cov_1_140780_1

25. Acyl-(acyl carrier protein):phosphate acyltransferase (C16:1) (ACPPAT161)
   H+ + Cis-hexadec-9-enoyl-[acyl-carrier protein] (n-C16:1) + Phosphate => Acyl carrier protein + Hexadecanoyl-phosphate (n-C16:1)  (cytosol)
   Genes: NODE_181_length_5374_cov_2_126298_4 or NODE_250_length_4807_cov_1_906131_5

26. Acyl-phosphate:glycerol-3-phosphate acyltransferase (C16:1) (APG3PAT161)
   Glycerol 3-phosphate + Hexadecanoyl-phosphate (n-C16:1) => 1-hexadec-9-enoyl-sn-glycerol 3-phosphate + H+ + Phosphate  (cytosol)
   Genes: NODE_83_length_6890_cov_2_331719_11

27. 1-hexadec-7-enoyl-sn-glycerol 3-phosphate O-acyltransferase (n-C16:1) (AGPAT161), EC 2.3.1.51
   1-hexadec-9-enoyl-sn-glycerol 3-phosphate + Cis-hexadec-9-enoyl-[acyl-carrier protein] (n-C16:1) => Acyl carrier protein + 1,2-dihexadec-9-enoyl-sn-glycerol 3-phosphate  (cytosol)
   Genes: NODE_1_length_21590_cov_1_965649_11

28. CDP-diacylglycerol synthetase (n-C16:1) (DASYN161), EC 2.7.7.41
   CTP + H+ + 1,2-dihexadec-9-enoyl-sn-glycerol 3-phosphate => CDP-1,2-dihexadec-9-enoylglycerol + Diphosphate  (cytosol)
   Genes: NODE_1766_length_1384_cov_1_140780_2 or NODE_463_length_3688_cov_1_882027_2

29. Phosphatidylglycerol synthase (n-C16:1) (PGSA161), EC 2.7.8.5
   CDP-1,2-dihexadec-9-enoylglycerol + Glycerol 3-phosphate => CMP + H+ + Phosphatidylglycerophosphate (dihexadec-9-enoyl, n-C16:1)  (cytosol)
   Genes: NODE_83_length_6890_cov_2_331719_10

30. Acylphosphatase (C16:1) (APH161)
   H2O + Hexadecanoyl-phosphate (n-C16:1) => 2 H+ + Hexadecenoate (n-C16:1) + Phosphate  (cytosol)
   Genes: NODE_207_length_5164_cov_1_355023_3

31. 2-acyl-glycerophospho-ethanolamine acyltransferase (n-C16:1) (2AGPEAT161)
   2-Acyl-sn-glycero-3-phosphoethanolamine (n-C16:1) + ATP + Hexadecenoate (n-C16:1) => AMP + Phosphatidylethanolamine (dihexadec-9enoyl, n-C16:1) + Diphosphate  (cytosol)
   Genes: NODE_1766_length_1384_cov_1_140780_1

32. 2-acyl-glycerophospho-glycerol acyltransferase (n-C16:1) (2AGPGAT161)
   2-Acyl-sn-glycero-3-phosphoglycerol (n-C16:1) + ATP + Hexadecenoate (n-C16:1) => AMP + Phosphatidylglycerol (dihexadec-9-enoyl, n-C16:1) + Diphosphate  (cytosol)
   Genes: NODE_1766_length_1384_cov_1_140780_1

33. Aldose reductase (acetol) (ALR4x)
   Acetol cytosol + H+ + NADH => (R)-Propane-1,2-diol + NAD+  (cytosol)

34. Diacylglycerol kinase (n-C14:0) (DAGK140)
   1,2-Diacyl-sn-glycerol (ditetradecanoyl, n-C14:0) + ATP => ADP + H+ + 1,2-ditetradecanoyl-sn-glycerol 3-phosphate  (cytosol)

35. CDP-diacylglycerol synthetase (n-C14:0) (DASYN140), EC 2.7.7.41
   CTP + H+ + 1,2-ditetradecanoyl-sn-glycerol 3-phosphate => CDP-1,2-ditetradecanoylglycerol + Diphosphate  (cytosol)
   Genes: NODE_1766_length_1384_cov_1_140780_2 or NODE_463_length_3688_cov_1_882027_2

36. Phosphatidylglycerol synthase (n-C14:0) (PGSA140)
   CDP-1,2-ditetradecanoylglycerol + Glycerol 3-phosphate => CMP + H+ + Phosphatidylglycerophosphate (ditetradecanoyl, n-C14:0)  (cytosol)
   Genes: NODE_83_length_6890_cov_2_331719_10

37. Diacylglycerol kinase (n-C14:1) (DAGK141)
   1,2-Diacyl-sn-glycerol (ditetradec-7-enoyl, n-C14:1) + ATP => ADP + H+ + 1,2-ditetradec-7-enoyl-sn-glycerol 3-phosphate  (cytosol)

38. Diacylglycerol kinase (n-C16:0) (DAGK160), EC 2.7.1.107
   1,2-Diacyl-sn-glycerol (dihexadecanoyl, n-C16:0) + ATP => ADP + H+ + 1,2-dihexadecanoyl-sn-glycerol 3-phosphate  (cytosol)

39. CDP-diacylglycerol synthetase (n-C16:0) (DASYN160), EC 2.7.7.41
   CTP + H+ + 1,2-dihexadecanoyl-sn-glycerol 3-phosphate => CDP-1,2-dihexadecanoylglycerol + Diphosphate  (cytosol)
   Genes: NODE_1766_length_1384_cov_1_140780_2 or NODE_463_length_3688_cov_1_882027_2

40. Phosphatidylglycerol synthase (n-C16:0) (PGSA160), EC 2.7.8.5
   CDP-1,2-dihexadecanoylglycerol + Glycerol 3-phosphate => CMP + H+ + Phosphatidylglycerophosphate (dihexadecanoyl, n-C16:0)  (cytosol)
   Genes: NODE_83_length_6890_cov_2_331719_10

41. Diacylglycerol kinase (n-C18:0) (DAGK180)
   1,2-Diacyl-sn-glycerol (dioctadecanoyl, n-C18:0) + ATP => ADP + H+ + 1,2-dioctadecanoyl-sn-glycerol 3-phosphate  (cytosol)

42. CDP-diacylglycerol synthetase (n-C18:0) (DASYN180), EC 2.7.7.41
   CTP + H+ + 1,2-dioctadecanoyl-sn-glycerol 3-phosphate => CDP-1,2-dioctadecanoylglycerol + Diphosphate  (cytosol)
   Genes: NODE_1766_length_1384_cov_1_140780_2 or NODE_463_length_3688_cov_1_882027_2

43. Phosphatidylglycerol synthase (n-C18:0) (PGSA180), EC 2.7.8.5
   CDP-1,2-dioctadecanoylglycerol + Glycerol 3-phosphate => CMP + H+ + Phosphatidylglycerophosphate (dioctadecanoyl, n-C18:0)  (cytosol)
   Genes: NODE_83_length_6890_cov_2_331719_10

44. Diacylglycerol kinase (n-C18:1) (DAGK181)
   1,2-Diacyl-sn-glycerol (dioctadec-11-enoyl, n-C18:1) + ATP => ADP + H+ + 1,2-dioctadec-11-enoyl-sn-glycerol 3-phosphate  (cytosol)

45. CDP-diacylglycerol synthetase (n-C18:1) (DASYN181), EC 2.7.7.41
   CTP + H+ + 1,2-dioctadec-11-enoyl-sn-glycerol 3-phosphate => CDP-1,2-dioctadec-11-enoylglycerol + Diphosphate  (cytosol)
   Genes: NODE_1766_length_1384_cov_1_140780_2 or NODE_463_length_3688_cov_1_882027_2

46. Phosphatidylglycerol synthase (n-C18:1) (PGSA181), EC 2.7.8.5
   CDP-1,2-dioctadec-11-enoylglycerol + Glycerol 3-phosphate => CMP + H+ + Phosphatidylglycerophosphate (dioctadec-11-enoyl, n-C18:1)  (cytosol)
   Genes: NODE_83_length_6890_cov_2_331719_10

47. Glycerol 3 phosphate dehydrogenase  NAD (G3PD1ir), EC 1.1.1.8, 1.1.1.94
   Dihydroxyacetone phosphate + H+ + NADH <=> Glycerol 3-phosphate + NAD+  (cytosol)
   Genes: NODE_50_length_7998_cov_1_815049_4 or NODE_89_length_6804_cov_2_072692_4

48. Glycerol-3-phosphate acyltransferase (C12:0) (G3PAT120), EC 2.3.1.15
   Dodecanoyl-ACP (n-C12:0ACP) + Glycerol 3-phosphate => 1-dodecanoyl-sn-glycerol 3-phosphate + Acyl carrier protein  (cytosol)
   Genes: NODE_250_length_4807_cov_1_906131_5

49. Glycerol-3-phosphate acyltransferase (C14:1) (G3PAT141), EC 2.3.1.15
   Glycerol 3-phosphate + Cis-tetradec-7-enoyl-[acyl-carrier protein] (n-C14:1) => 1-tetradec-7-enoyl-sn-glycerol 3-phosphate + Acyl carrier protein  (cytosol)
   Genes: NODE_250_length_4807_cov_1_906131_5

50. Glycerol-3-phosphate acyltransferase (C16:1) (G3PAT161), EC 2.3.1.15
   Glycerol 3-phosphate + Cis-hexadec-9-enoyl-[acyl-carrier protein] (n-C16:1) => 1-hexadec-9-enoyl-sn-glycerol 3-phosphate + Acyl carrier protein  (cytosol)
   Genes: NODE_250_length_4807_cov_1_906131_5

51. Glycerophosphodiester phosphodiesterase (Glycerophosphocholine) (GPDDA1), EC 3.1.4.2, 3.1.4.46
   Sn-Glycero-3-phosphocholine + H2O => Choline + Glycerol 3-phosphate + H+  (cytosol)
   Genes: NODE_1479_length_1754_cov_2_768038_1 or NODE_1731_length_1444_cov_0_814192_1

52. Glycerophosphodiester phosphodiesterase (Glycerophosphoethanolamine) (GPDDA2), EC 3.1.4.2, 3.1.4.46
   Sn-Glycero-3-phosphoethanolamine + H2O => Ethanolamine + Glycerol 3-phosphate + H+  (cytosol)
   Genes: NODE_1479_length_1754_cov_2_768038_1 or NODE_1731_length_1444_cov_0_814192_1

53. Lysophospholipase L2 (2-acylglycerophosphotidate, n-C16:1) (LPLIPAL2A161)
   2-hexadec-9-enoyl-sn-glycerol 3-phosphate + H2O => Glycerol 3-phosphate + 2 H+ + Hexadecenoate (n-C16:1)  (cytosol)

54. Lysophospholipase L2 (2-acylglycerophosphoglycerol, n-C12:0) (LPLIPAL2G120)
   2-Acyl-sn-glycero-3-phosphoglycerol (n-C12:0) + H2O => Dodecanoate (n-C12:0) + Glycerophosphoglycerol + H+  (cytosol)

55. Glycerophosphodiester phosphodiesterase (Glycerophosphoglycerol) (GPDDA4), EC 3.1.4.46
   Glycerophosphoglycerol + H2O => Glycerol 3-phosphate + Glycerol + H+  (cytosol)
   Genes: NODE_1479_length_1754_cov_2_768038_1

56. Lysophospholipase L2 (2-acylglycerophosphoglycerol, n-C14:1) (LPLIPAL2G141)
   2-Acyl-sn-glycero-3-phosphoglycerol (n-C14:1) + H2O => Glycerophosphoglycerol + H+ + Tetradecenoate (n-C14:1)  (cytosol)

57. Lysophospholipase L2 (2-acylglycerophosphoglycerol, n-C16:1) (LPLIPAL2G161)
   2-Acyl-sn-glycero-3-phosphoglycerol (n-C16:1) + H2O => Glycerophosphoglycerol + H+ + Hexadecenoate (n-C16:1)  (cytosol)

58. Phosphatidate phosphatase (periplasmic, n-C14:1) (PAPA141pp)
   H2O + 1,2-ditetradec-7-enoyl-sn-glycerol 3-phosphate => 1,2-Diacyl-sn-glycerol (ditetradec-7-enoyl, n-C14:1) + Phosphate  (periplasm)

59. Phosphatidylglycerol phosphate phosphatase (periplasm, n-C14:0) (PGPP120pp), EC 3.1.3.27
   H2O + Phosphatidylglycerophosphate (didodecanoyl, n-C12:0) => Phosphatidylglycerol (didodecanoyl, n-C12:0) + Phosphate  (periplasm)

60. Phospholipase A1 (phosphatidylglycerol, n-C12:0) (periplasm) (PLIPA1G120pp)
   H2O + Phosphatidylglycerol (didodecanoyl, n-C12:0) => 2-Acyl-sn-glycero-3-phosphoglycerol (n-C12:0) + Dodecanoate (n-C12:0) + H+  (periplasm)

61. Phosphatidylglycerol phosphate phosphatase (periplasm, n-C14:0) (PGPP140pp)
   H2O + Phosphatidylglycerophosphate (ditetradecanoyl, n-C14:0) => Phosphatidylglycerol (ditetradecanoyl, n-C14:0) + Phosphate  (periplasm)

62. Cardiolipin synthase (periplasmic, n-C14:0) (CLPNS140pp)
   2 Phosphatidylglycerol (ditetradecanoyl, n-C14:0) <=> Cardiolipin (tetratetradecanoyl, n-C14:0) + Glycerol  (periplasm)

63. Cardiolipin hydrolase (periplasm, n-C14:0) (CLPNH140pp)
   Cardiolipin (tetratetradecanoyl, n-C14:0) + H2O => H+ + 1,2-ditetradecanoyl-sn-glycerol 3-phosphate + Phosphatidylglycerol (ditetradecanoyl, n-C14:0)  (periplasm)

64. Phosphatidate phosphatase (periplasmic, n-C14:0) (PAPA140pp)
   H2O + 1,2-ditetradecanoyl-sn-glycerol 3-phosphate => 1,2-Diacyl-sn-glycerol (ditetradecanoyl, n-C14:0) + Phosphate  (periplasm)

65. Phospholipase A1 (phosphatidylglycerol, n-C14:0) (periplasm) (PLIPA1G140pp)
   H2O + Phosphatidylglycerol (ditetradecanoyl, n-C14:0) => 2-Acyl-sn-glycero-3-phosphoglycerol (n-C14:0) + H+ + Tetradecanoate (n-C14:0)  (periplasm)

66. Cardiolipin synthase (periplasmic, n-C16:0) (CLPNS160pp)
   2 Phosphatidylglycerol (dihexadecanoyl, n-C16:0) <=> Cardiolipin (tetrahexadecanoyl, n-C16:0) + Glycerol  (periplasm)

67. Cardiolipin hydrolase (periplasm, n-C16:0) (CLPNH160pp)
   Cardiolipin (tetrahexadecanoyl, n-C16:0) + H2O => H+ + 1,2-dihexadecanoyl-sn-glycerol 3-phosphate + Phosphatidylglycerol (dihexadecanoyl, n-C16:0)  (periplasm)

68. Phosphatidate phosphatase (periplasmic, n-C16:0) (PAPA160pp), EC 3.1.3.4
   H2O + 1,2-dihexadecanoyl-sn-glycerol 3-phosphate => 1,2-Diacyl-sn-glycerol (dihexadecanoyl, n-C16:0) + Phosphate  (periplasm)

69. Phospholipase A1 (phosphatidylglycerol, n-C16:0) (periplasm) (PLIPA1G160pp)
   H2O + Phosphatidylglycerol (dihexadecanoyl, n-C16:0) => 2-Acyl-sn-glycero-3-phosphoglycerol (n-C16:0) + H+ + Hexadecanoate (n-C16:0)  (periplasm)

70. Cardiolipin synthase (periplasmic, n-C18:0) (CLPNS180pp)
   2 Phosphatidylglycerol (dioctadecanoyl, n-C18:0) <=> Cardiolipin (tetraoctadecanoyl, n-C18:0) + Glycerol  (periplasm)

71. Cardiolipin hydrolase (periplasm, n-C18:0) (CLPNH180pp)
   Cardiolipin (tetraoctadecanoyl, n-C18:0) + H2O => H+ + 1,2-dioctadecanoyl-sn-glycerol 3-phosphate + Phosphatidylglycerol (dioctadecanoyl, n-C18:0)  (periplasm)

72. Phosphatidate phosphatase (periplasmic, n-C18:0) (PAPA180pp)
   H2O + 1,2-dioctadecanoyl-sn-glycerol 3-phosphate => 1,2-Diacyl-sn-glycerol (dioctadecanoyl, n-C18:0) + Phosphate  (periplasm)

73. Phospholipase A1 (phosphatidylglycerol, n-C18:0) (periplasm) (PLIPA1G180pp)
   H2O + Phosphatidylglycerol (dioctadecanoyl, n-C18:0) => 2-Acyl-sn-glycero-3-phosphoglycerol (n-C18:0) + H+ + Octadecanoate (n-C18:0)  (periplasm)

74. Cardiolipin synthase (periplasmic, n-C18:1) (CLPNS181pp)
   2 Phosphatidylglycerol (dioctadec-11-enoyl, n-C18:1) <=> Cardiolipin (tetraoctadec-11-enoyl, n-C18:1) + Glycerol  (periplasm)

75. Cardiolipin hydrolase (periplasm, n-C18:1) (CLPNH181pp)
   Cardiolipin (tetraoctadec-11-enoyl, n-C18:1) + H2O => H+ + 1,2-dioctadec-11-enoyl-sn-glycerol 3-phosphate + Phosphatidylglycerol (dioctadec-11-enoyl, n-C18:1)  (periplasm)

76. Phosphatidate phosphatase (periplasmic, n-C18:1) (PAPA181pp)
   H2O + 1,2-dioctadec-11-enoyl-sn-glycerol 3-phosphate => 1,2-Diacyl-sn-glycerol (dioctadec-11-enoyl, n-C18:1) + Phosphate  (periplasm)

77. Phospholipase A1 (phosphatidylglycerol, n-C18:1) (periplasm) (PLIPA1G181pp)
   H2O + Phosphatidylglycerol (dioctadec-11-enoyl, n-C18:1) => 2-Acyl-sn-glycero-3-phosphoglycerol (n-C18:1) + H+ + Octadecenoate (n-C18:1)  (periplasm)

78. Phosphatidylglycerol phosphate phosphatase (periplasm, n-C14:1) (PGPP141pp)
   H2O + Phosphatidylglycerophosphate (ditetradec-7-enoyl, n-C14:1) => Phosphatidylglycerol (ditetradec-7-enoyl, n-C14:1) + Phosphate  (periplasm)

79. Phospholipase A1 (phosphatidylglycerol, n-C14:1) (periplasm) (PLIPA1G141pp)
   H2O + Phosphatidylglycerol (ditetradec-7-enoyl, n-C14:1) => 2-Acyl-sn-glycero-3-phosphoglycerol (n-C14:1) + H+ + Tetradecenoate (n-C14:1)  (periplasm)

80. Phosphatidylglycerol phosphate phosphatase (periplasm, n-C16:0) (PGPP160pp), EC 3.1.3.27
   H2O + Phosphatidylglycerophosphate (dihexadecanoyl, n-C16:0) => Phosphatidylglycerol (dihexadecanoyl, n-C16:0) + Phosphate  (periplasm)

81. Phosphatidylglycerol phosphate phosphatase (periplasm, n-C16:1) (PGPP161pp), EC 3.1.3.27
   H2O + Phosphatidylglycerophosphate (dihexadec-9-enoyl, n-C16:1) => Phosphatidylglycerol (dihexadec-9-enoyl, n-C16:1) + Phosphate  (periplasm)

82. Phospholipase A1 (phosphatidylglycerol, n-C16:1) (periplasm) (PLIPA1G161pp)
   H2O + Phosphatidylglycerol (dihexadec-9-enoyl, n-C16:1) => 2-Acyl-sn-glycero-3-phosphoglycerol (n-C16:1) + H+ + Hexadecenoate (n-C16:1)  (periplasm)

83. Phosphatidylglycerol phosphate phosphatase (periplasm, n-C18:0) (PGPP180pp), EC 3.1.3.27
   H2O + Phosphatidylglycerophosphate (dioctadecanoyl, n-C18:0) => Phosphatidylglycerol (dioctadecanoyl, n-C18:0) + Phosphate  (periplasm)

84. Phosphatidylglycerol phosphate phosphatase (periplasm, n-C18:1) (PGPP181pp), EC 3.1.3.27
   H2O + Phosphatidylglycerophosphate (dioctadec-11-enoyl, n-C18:1) => Phosphatidylglycerol (dioctadec-11-enoyl, n-C18:1) + Phosphate  (periplasm)

85. Phospholipase A1 (phosphatidate, n-C16:1) (periplasm) (PLIPA1A161pp)
   H2O + 1,2-dihexadec-9-enoyl-sn-glycerol 3-phosphate => 2-hexadec-9-enoyl-sn-glycerol 3-phosphate + Hexadecenoate (n-C16:1)  (periplasm)

86. Phospholipase A1 (phosphatidylethanolamine, n-C12:0) (periplasm) (PLIPA1E120pp)
   H2O + Phosphatidylethanolamine (didodecanoyl, n-C12:0) => 2-Acyl-sn-glycero-3-phosphoethanolamine (n-C12:0) + Dodecanoate (n-C12:0) + H+  (periplasm)

87. Phospholipase A1 (phosphatidylethanolamine, n-C14:0) (periplasm) (PLIPA1E140pp)
   H2O + Phosphatidylethanolamine (ditetradecanoyl, n-C14:0) => 2-Acyl-sn-glycero-3-phosphoethanolamine (n-C14:0) + H+ + Tetradecanoate (n-C14:0)  (periplasm)

88. Phospholipase A1 (phosphatidylethanolamine, n-C14:1) (periplasm) (PLIPA1E141pp)
   H2O + Phosphatidylethanolamine (ditetradec-7-enoyl, n-C14:1) => 2-Acyl-sn-glycero-3-phosphoethanolamine (n-C14:1) + H+ + Tetradecenoate (n-C14:1)  (periplasm)

89. Phospholipase A1 (phosphatidylethanolamine, n-C16:0) (periplasm) (PLIPA1E160pp), EC 3.1.1.32
   H2O + Phosphatidylethanolamine (dihexadecanoyl, n-C16:0) => 2-Acyl-sn-glycero-3-phosphoethanolamine (n-C16:0) + H+ + Hexadecanoate (n-C16:0)  (periplasm)

90. Phospholipase A1 (phosphatidylethanolamine, n-C16:1) (periplasm) (PLIPA1E161pp)
   H2O + Phosphatidylethanolamine (dihexadec-9enoyl, n-C16:1) => 2-Acyl-sn-glycero-3-phosphoethanolamine (n-C16:1) + H+ + Hexadecenoate (n-C16:1)  (periplasm)

91. Phospholipase A1 (phosphatidylethanolamine, n-C18:0) (periplasm) (PLIPA1E180pp), EC 3.1.1.32
   H2O + Phosphatidylethanolamine (dioctadecanoyl, n-C18:0) => 2-Acyl-sn-glycero-3-phosphoethanolamine (n-C18:0) + H+ + Octadecanoate (n-C18:0)  (periplasm)

92. Phospholipase A1 (phosphatidylethanolamine, n-C18:1) (periplasm) (PLIPA1E181pp)
   H2O + Phosphatidylethanolamine (dioctadec-11-enoyl, n-C18:1) => 2-Acyl-sn-glycero-3-phosphoethanolamine (n-C18:1) + H+ + Octadecenoate (n-C18:1)  (periplasm)

93. Phospholipase A2 (phosphatidate, n-C12:0) (periplasm) (PLIPA2A120pp), EC 3.1.1.4
   H2O + 1,2-didodecanoyl-sn-glycerol 3-phosphate => 1-dodecanoyl-sn-glycerol 3-phosphate + Dodecanoate (n-C12:0) + H+  (periplasm)

94. Lysophospholipase L1 (2-acylglycerophosphotidate, n-C12:0) (periplasm) (LPLIPAL1A120pp), EC 3.1.1.5
   1-dodecanoyl-sn-glycerol 3-phosphate + H2O => Dodecanoate (n-C12:0) + Glycerol 3-phosphate + H+  (periplasm)